EMBL GEMs Clostridium pasteurianum DSM 525 ATCC 6013: Cofactor and Prosthetic Group Biosynthesis
Organism: Clostridium pasteurianum DSM 525 ATCC 6013
108 reactions and 95 genes.
The model file names no subsystems; reactions are grouped by the subsystem or pathway that their identifiers have in BiGG, VMH, KEGG or MetaCyc, so a group may be only a fragment of its pathway.

1. Acyl-carrier protein synthase (ACPS1), EC 2.7.8.7
   Apoprotein + Coenzyme A -> Acyl carrier protein + H+ + Adenosine 3',5'-bisphosphate  (cytosol)
   Genes: acpS [WP_003442926_1] or AQ983_RS14295 [WP_003443250_1]

2. 4-amino-4-deoxychorismate synthase (ADCS), EC 2.6.1.85
   Chorismate + L-Glutamine -> 4-amino-4-deoxychorismate + L-Glutamate  (cytosol)
   Genes: AQ983_RS09120 [WP_003444110_1] and pabB [WP_003444112_1]

3. 4-aminobenzoate synthase (ADCL), EC 4.1.3.38
   4-amino-4-deoxychorismate -> 4-Aminobenzoate + H+ + Pyruvate  (cytosol)
   Genes: mltG [WP_003441981_1] or AQ983_RS09130 [WP_003444114_1]

4. 1-deoxy-D-xylulose 5-phosphate synthase (DXPS), EC 2.2.1.7
   Glyceraldehyde 3-phosphate + H+ + Pyruvate -> CO2 + 1-deoxy-D-xylulose 5-phosphate  (cytosol)
   Genes: dxs [WP_003444205_1]

5. 1-deoxy-D-xylulose reductoisomerase (DXPRIi), EC 1.1.1.267
   1-deoxy-D-xylulose 5-phosphate + H+ + Nicotinamide adenine dinucleotide phosphate - reduced -> 2-C-methyl-D-erythritol 4-phosphate + Nicotinamide adenine dinucleotide phosphate  (cytosol)
   Genes: AQ983_RS09940 [WP_003442225_1]

6. 2-C-methyl-D-erythritol 4-phosphate cytidylyltransferase (MEPCT), EC 2.7.7.60
   2-C-methyl-D-erythritol 4-phosphate + CTP + H+ -> 4-(cytidine 5'-diphospho)-2-C-methyl-D-erythritol + Diphosphate  (cytosol)
   Genes: ispD [WP_003447955_1]

7. 4-(cytidine 5'-diphospho)-2-C-methyl-D-erythritol kinase (CDPMEK), EC 2.7.1.148
   4-(cytidine 5'-diphospho)-2-C-methyl-D-erythritol + ATP -> 2-phospho-4-(cytidine 5'-diphospho)-2-C-methyl-D-erythritol + ADP + H+  (cytosol)
   Genes: ispE [WP_003440660_1]

8. 2-C-methyl-D-erythritol 2,4-cyclodiphosphate synthase (MECDPS), EC 4.6.1.12
   2-phospho-4-(cytidine 5'-diphospho)-2-C-methyl-D-erythritol -> 2-C-methyl-D-erythritol 2,4-cyclodiphosphate + CMP  (cytosol)
   Genes: ispF [WP_003440390_1]

9. 2C-methyl-D-erythritol 2,4 cyclodiphosphate dehydratase (MECDPDH2)
   2-C-methyl-D-erythritol 2,4-cyclodiphosphate + Nicotinamide adenine dinucleotide - reduced -> 1-hydroxy-2-methyl-2-(E)-butenyl 4-diphosphate + H2O + Nicotinamide adenine dinucleotide  (cytosol)
   Genes: ispG [WP_003442231_1] or AQ983_RS14595 [WP_003445277_1]

10. 1-hydroxy-2-methyl-2-(E)-butenyl 4-diphosphate reductase (dmpp) (DMPPS), EC 1.17.1.2
   H+ + 1-hydroxy-2-methyl-2-(E)-butenyl 4-diphosphate + Nicotinamide adenine dinucleotide - reduced -> Dimethylallyl diphosphate + H2O + Nicotinamide adenine dinucleotide  (cytosol)
   Genes: AQ983_RS09480 [WP_003444312_1]

11. Dimethylallyltranstransferase (DMATT), EC 2.5.1.1
   Dimethylallyl diphosphate + Isopentenyl diphosphate -> Geranyl diphosphate + Diphosphate  (cytosol)
   Genes: AQ983_RS09295 [WP_003444201_1]

12. Geranyltranstransferase (GRTT), EC 2.5.1.10
   Geranyl diphosphate + Isopentenyl diphosphate -> Farnesyl diphosphate + Diphosphate  (cytosol)
   Genes: AQ983_RS09295 [WP_003444201_1]

13. Octaprenyl pyrophosphate synthase (OCTDPS), EC 2.5.1.90
   Farnesyl diphosphate + 5 Isopentenyl diphosphate -> All-trans-Octaprenyl diphosphate + 5 Diphosphate  (cytosol)
   Genes: AQ983_RS12370 [WP_003447425_1]

14. 1,4-dihydroxy-2-naphthoate octaprenyltransferase (DHNAOT)
   1,4-Dihydroxy-2-naphthoate + All-trans-Octaprenyl diphosphate -> 2-Demethylmenaquinone 8 + CO2 + H+ + Diphosphate  (cytosol)

15. S-adenosylmethione:2-demethylmenaquinone methyltransferase (AMMQT8_2)
   2-Demethylmenaquinone 8 + S-Adenosyl-L-methionine -> S-Adenosyl-L-homocysteine + H+ + Menaquinone 8  (cytosol)
   Genes: arsM [WP_004455181_1]

16. Undecaprenyl diphosphate synthase (UDCPDPS), EC 2.5.1, 2.5.1.31, 2.5.1.
   Farnesyl diphosphate + 8 Isopentenyl diphosphate -> 8 Diphosphate + Undecaprenyl diphosphate  (cytosol)
   Genes: AQ983_RS09955 [WP_003442216_1] or AQ983_RS07905 [WP_003443495_1]

17. Isopentenyl-diphosphate D-isomerase (IPDDI), EC 5.3.3.2
   Isopentenyl diphosphate <-> Dimethylallyl diphosphate  (cytosol)
   Genes: WP_004455163.1

18. 1-hydroxy-2-methyl-2-(E)-butenyl 4-diphosphate reductase (ipdp) (IPDPS), EC 1.17.1.2
   H+ + 1-hydroxy-2-methyl-2-(E)-butenyl 4-diphosphate + Nicotinamide adenine dinucleotide - reduced -> H2O + Isopentenyl diphosphate + Nicotinamide adenine dinucleotide  (cytosol)
   Genes: AQ983_RS09480 [WP_003444312_1]

19. Thiazole phosphate synthesis (THZPSN)
   ATP + L-Cysteine + 1-deoxy-D-xylulose 5-phosphate + L-Tyrosine -> 4-Methyl-5-(2-phosphoethyl)-thiazole + L-Alanine + AMP + CO2 + H+ + H2O + Diphosphate + 4-Hydroxy-benzyl alcohol  (cytosol)
   Genes: AQ983_RS16260 [WP_003446525_1] or hydG [WP_003448099_1] or (thiI [WP_003440345_1] and AQ983_RS12740 [WP_003442499_1])

20. Thiamine-phosphate diphosphorylase (TMPPP), EC 2.5.1.3
   2-Methyl-4-amino-5-hydroxymethylpyrimidine diphosphate + 4-Methyl-5-(2-phosphoethyl)-thiazole + H+ -> Diphosphate + Thiamin monophosphate  (cytosol)
   Genes: thiE [WP_003440362_1] or AQ983_RS16250 [WP_003446529_1]

21. Thiamine-phosphate kinase (TMPK), EC 2.7.4.16
   ATP + Thiamin monophosphate -> ADP + Thiamine diphosphate  (cytosol)

22. Dihydrofolate synthase (DHFS), EC 6.3.2.17
   ATP + Dihydropteroate + L-Glutamate -> ADP + 7,8-Dihydrofolate + H+ + Phosphate  (cytosol)
   Genes: AQ983_RS07975 [WP_003443535_1]

23. Dihydrofolate reductase (DHFR), EC 1.5.1.3
   7,8-Dihydrofolate + H+ + Nicotinamide adenine dinucleotide phosphate - reduced <-> Nicotinamide adenine dinucleotide phosphate + 5,6,7,8-Tetrahydrofolate  (cytosol)
   Genes: AQ983_RS10685 [WP_003441833_1]

24. Glutamyl-tRNA synthetase (GLUTRS), EC 6.1.1.24
   ATP + L-Glutamate + TRNA (Glu) -> AMP + L-Glutamyl-tRNA(Glu) + Diphosphate  (cytosol)
   Genes: gltX [WP_003447274_1]

25. Glutamyl-tRNA reductase (GLUTRR), EC 1.2.1.70
   L-Glutamyl-tRNA(Glu) + H+ + Nicotinamide adenine dinucleotide phosphate - reduced -> L-Glutamate 1-semialdehyde + Nicotinamide adenine dinucleotide phosphate + TRNA (Glu)  (cytosol)
   Genes: hemA [WP_003445871_1]

26. Glutamate-1-semialdehyde aminotransferase (G1SAT), EC 5.4.3.8
   L-Glutamate 1-semialdehyde <-> 5-Amino-4-oxopentanoate  (cytosol)
   Genes: hemL [WP_003445878_1]

27. Porphobilinogen synthase (PPBNGS), EC 4.2.1.24
   2 5-Amino-4-oxopentanoate -> H+ + 2 H2O + Porphobilinogen  (cytosol)
   Genes: hemB [WP_003446113_1]

28. Hydroxymethylbilane synthase (HMBS), EC 4.3.1.8
   H2O + 4 Porphobilinogen -> Hydroxymethylbilane + 4 Ammonium  (cytosol)
   Genes: hemC [WP_003445875_1]

29. Uroporphyrinogen-III synthase (UPP3S), EC 4.2.1.75
   Hydroxymethylbilane -> H2O + Uroporphyrinogen III  (cytosol)
   Genes: WP_003445876.1

30. Uroporphyrinogen methyltransferase (UPP3MT), EC 2.1.1.107
   2 S-Adenosyl-L-methionine + Uroporphyrinogen III -> 2 S-Adenosyl-L-homocysteine + Dihydrosirohydrochlorin + H+  (cytosol)
   Genes: AQ983_RS17220 [WP_003445820_1] or WP_003445876.1

31. Sirohydrochlorin dehydrogenase (NAD) (SHCHD2), EC 1.3.1.76
   Dihydrosirohydrochlorin + Nicotinamide adenine dinucleotide -> H+ + Nicotinamide adenine dinucleotide - reduced + Sirohydrochlorin  (cytosol)
   Genes: AQ983_RS17220 [WP_003445820_1]

32. Sirohydrochlorin ferrochelatase (SHCHF), EC 4.99.1.4
   Fe2+ + Sirohydrochlorin -> 3 H+ + Siroheme  (cytosol)
   Genes: AQ983_RS17220 [WP_003445820_1]

33. Uroporphyrinogen decarboxylase (uroporphyrinogen III) (UPPDC1), EC 4.1.1.37
   4 H+ + Uroporphyrinogen III -> 4 CO2 + Coproporphyrinogen III  (cytosol)

34. Coproporphyrinogen oxidase (O2 required) (CPPPGO), EC 1.3.3.3
   Coproporphyrinogen III + 2 H+ + O2 -> 2 CO2 + 2 H2O + Protoporphyrinogen IX  (cytosol)
   Genes: AQ983_RS10795 [WP_003441748_1] or AQ983_RS15800 [WP_003446769_1]

35. Protoporphyrinogen oxidase (aerobic) (PPPGO), EC 1.3.3.4
   1.5 O2 + Protoporphyrinogen IX -> 3 H2O + Protoporphyrin  (cytosol)
   Genes: prmC [WP_003440735_1]

36. Ferrochelatase (FCLT), EC 4.99.1.1
   Fe2+ + Protoporphyrin -> 2 H+ + Protoheme  (cytosol)

37. S-adenosylmethione:2-demthylmenaquinole methyltransferase (menaquinone 8) (AMMQLT8), EC 2.1.1.163
   2-Demethylmenaquinol 8 + S-Adenosyl-L-methionine -> S-Adenosyl-L-homocysteine + H+ + Menaquinol 8  (cytosol)
   Genes: ubiE [WP_003447389_1] or arsM [WP_004455181_1]

38. 4-amino-2-methyl-5-phosphomethylpyrimidine synthetase (AMPMS2)
   5-amino-1-(5-phospho-D-ribosyl)imidazole + H2O + Nicotinamide adenine dinucleotide -> 4-Amino-2-methyl-5-phosphomethylpyrimidine + 2 Formate + 3 H+ + Nicotinamide adenine dinucleotide - reduced  (cytosol)
   Genes: thiC [WP_003446520_1]

39. Phosphomethylpyrimidine kinase (PMPK), EC 2.7.4.7
   4-Amino-2-methyl-5-phosphomethylpyrimidine + ATP -> 2-Methyl-4-amino-5-hydroxymethylpyrimidine diphosphate + ADP  (cytosol)
   Genes: thiD [WP_003440358_1]

40. 2-Methyl-4-amino-5-hydroxymethylpyrimidine diphosphatase (2MAHMP)
   2-Methyl-4-amino-5-hydroxymethylpyrimidine diphosphate + H2O -> 4-Amino-2-methyl-5-phosphomethylpyrimidine + H+ + Phosphate  (cytosol)
   Genes: yidA [WP_003446098_1]

41. Aspartate 1-decarboxylase (ASP1DC), EC 4.1.1.15
   L-Aspartate + H+ -> Beta-Alanine + CO2  (cytosol)
   Genes: panD [WP_003446726_1]

42. Pantothenate synthase (PANTS), EC 6.3.2.1
   Beta-Alanine + ATP + (R)-Pantoate -> AMP + H+ + (R)-Pantothenate + Diphosphate  (cytosol)
   Genes: panC [WP_003446724_1]

43. Pantothenate kinase (PNTK), EC 2.7.1.33
   ATP + (R)-Pantothenate -> D-4'-Phosphopantothenate + ADP + H+  (cytosol)
   Genes: AQ983_RS18175 [WP_004455593_1]

44. Phosphopantothenate-cysteine ligase (PPNCL2), EC 6.3.2.5
   D-4'-Phosphopantothenate + CTP + L-Cysteine -> N-((R)-4-Phosphopantothenoyl)-L-cysteine + CMP + H+ + Diphosphate  (cytosol)
   Genes: coaBC [WP_003442085_1]

45. Phosphopantothenoylcysteine decarboxylase (PPCDC), EC 4.1.1.36
   N-((R)-4-Phosphopantothenoyl)-L-cysteine + H+ -> CO2 + Pantetheine 4'-phosphate  (cytosol)
   Genes: coaBC [WP_003442085_1]

46. Pantetheine-phosphate adenylyltransferase (PTPATi), EC 2.7.7.3
   ATP + H+ + Pantetheine 4'-phosphate -> Dephospho-CoA + Diphosphate  (cytosol)
   Genes: coaD [WP_003442124_1]

47. Dephospho-CoA kinase (DPCOAK), EC 2.7.1.24
   ATP + Dephospho-CoA -> ADP + Coenzyme A + H+  (cytosol)
   Genes: coaE [WP_003447569_1]

48. L-aspartate oxidase (ASPO6), EC 1.4.3.16
   L-Aspartate + O2 -> H+ + Hydrogen peroxide + Iminoaspartate  (cytosol)

49. Quinolinate synthase (QULNS), EC 2.5.1.72
   Dihydroxyacetone phosphate + Iminoaspartate -> 2 H2O + Phosphate + Quinolinate  (cytosol)
   Genes: nadA [WP_003440625_1]

50. Nicotinate-nucleotide diphosphorylase (carboxylating) (NNDPR), EC 2.4.2.19
   2 H+ + 5-Phospho-alpha-D-ribose 1-diphosphate + Quinolinate -> CO2 + Nicotinate D-ribonucleotide + Diphosphate  (cytosol)
   Genes: nadC [WP_003440630_1] or modD [WP_003445086_1]

51. Biotin synthase (BTS3r), EC 2.8.1.6
   Dethiobiotin + 2 Sulfur <-> Biotin + Hydrogen sulfide  (cytosol)
   Genes: hydE [WP_003443788_1]

52. Biotin synthase (BTS4), EC 2.8.1.6
   S-Adenosyl-L-methionine + Dethiobiotin + Sulfur -> Biotin + 5'-Deoxyadenosine + H+ + L-Methionine  (cytosol)
   Genes: bioB [WP_004455366_1]

53. 5'-deoxyadenosine nuclosidase (5DOAN)
   5'-Deoxyadenosine + H2O -> 5'-deoxyribose + Adenine  (cytosol)

54. Chorismate pyruvate lyase (CHRPL), EC 4.1.3.40
   Chorismate -> 4-Hydroxybenzoate + Pyruvate  (cytosol)

55. Cyclic pyranopterin monophosphate synthase (CPMPS), EC 4.1.99.18
   GTP + H2O -> Cyclic pyranopterin monophosphate + Diphosphate  (cytosol)
   Genes: moaC [WP_003440822_1] and moaA [WP_034829467_1]

56. Molybdopterin synthase (MPTS)
   Cyclic pyranopterin monophosphate + Cu2+ + 2 MoaD Protein with thiocarboxylate -> 5 H+ + 2 MoaD Protein with carboxylate + Molybdopterin  (cytosol)

57. Molybdopterin synthase sulfurylase (MPTSS)
   ATP + H+ + MoaD Protein with carboxylate -> MoaD Protein with bound AMP + Diphosphate  (cytosol)

58. MoaD sulfuration (nadh, assumed) (MOADSUx)
   IscS with bound sulfur + MoaD Protein with bound AMP + Nicotinamide adenine dinucleotide - reduced -> AMP + IscS sulfur acceptor protein + MoaD Protein with thiocarboxylate + Nicotinamide adenine dinucleotide  (cytosol)

59. ISC Cysteine desulfuration (ICYSDS)
   L-Cysteine + IscS sulfur acceptor protein -> L-Alanine + IscS with bound sulfur  (cytosol)
   Genes: nifS [WP_003441953_1] or WP_003443468.1

60. ISC [2Fe-2S] regeneration (I2FE2SR)
   [2Fe-1S] desulfurated iron-sulfur cluster + IscS with bound sulfur + IscU scaffold protein -> 4 H+ + IscS sulfur acceptor protein + IscU with bound [2Fe-2S] cluster  (cytosol)
   Genes: (nifS [WP_003441953_1] and nifU [WP_003441955_1]) or (nifU [WP_003441955_1] and WP_003443468.1)

61. ISC [2Fe-2S] Synthesis II (I2FE2SS2)
   Flavin adenine dinucleotide reduced + 2 Fe2+ + 2 IscS with bound sulfur + IscU with bound [2Fe-2S] cluster -> Flavin adenine dinucleotide oxidized + 6 H+ + 2 IscS sulfur acceptor protein + IscU with two bound [2Fe-2S] clusters  (cytosol)
   Genes: (nifS [WP_003441953_1] and nifU [WP_003441955_1]) or (nifU [WP_003441955_1] and WP_003443468.1)

62. ISC [4Fe-4S] Reduction (I4FE4SR)
   Flavin adenine dinucleotide reduced + 2 H+ + IscU with two bound [2Fe-2S] clusters -> Flavin adenine dinucleotide oxidized + IscU with bound [4Fe-4S] cluster  (cytosol)
   Genes: nifU [WP_003441955_1] or (nifS [WP_003441953_1] and nifU [WP_003441955_1]) or (nifU [WP_003441955_1] and WP_003443468.1)

63. ISC [4Fe-4S] Transfer (I4FE4ST)
   4 H+ + IscU with bound [4Fe-4S] cluster -> [4Fe-4S] iron-sulfur cluster + IscU scaffold protein  (cytosol)
   Genes: (nifS [WP_003441953_1] and nifU [WP_003441955_1]) or (nifU [WP_003441955_1] and WP_003443468.1)

64. Lipoate synthase (LIPOS)
   [4Fe-4S] iron-sulfur cluster + 2 S-Adenosyl-L-methionine + H+ + Nicotinamide adenine dinucleotide + Octanoate (protein bound) -> [2Fe-2S] iron-sulfur cluster + 2 5'-Deoxyadenosine + 2 Fe2+ + Lipoate (protein bound) + 2 L-Methionine + Nicotinamide adenine dinucleotide - reduced  (cytosol)
   Genes: lipA [WP_003444338_1]

65. Biotin synthase (BTS5)
   [2Fe-2S] iron-sulfur cluster + S-Adenosyl-L-methionine + Dethiobiotin -> [2Fe-1S] desulfurated iron-sulfur cluster + Biotin + 5'-Deoxyadenosine + H+ + L-Methionine  (cytosol)
   Genes: bioB [WP_004455366_1]

66. ISC [2Fe-2S] Transfer (I2FE2ST)
   4 H+ + IscU with bound [2Fe-2S] cluster -> [2Fe-2S] iron-sulfur cluster + IscU scaffold protein  (cytosol)
   Genes: (nifS [WP_003441953_1] and nifU [WP_003441955_1]) or (nifU [WP_003441955_1] and WP_003443468.1)

67. Molybdopterin adenylyltransferase (MPTAT), EC 2.7.7.75
   ATP + H+ + Molybdopterin -> Adenylated molybdopterin + Diphosphate  (cytosol)
   Genes: AQ983_RS04980 [WP_003444677_1]

68. Bis-molybdenum cofactor synthase (BMOCOS)
   Molybdenum cofactor + Adenylated molybdopterin -> AMP + Bis-molybdenum cofactor + Cu2+  (cytosol)
   Genes: AQ983_RS04990 [WP_003444672_1] or AQ983_RS16600 [WP_003446406_1]

69. Bis-molybdopterin guanine dinucleotide synthase (single GDP) (BMOGDS1)
   Bis-molybdenum cofactor + GTP + H+ -> Bis-molybdopterin mono-guanine dinucleotide + Diphosphate  (cytosol)
   Genes: mobA [WP_003444660_1] or mobB [WP_003444669_1]

70. Bis-molybdopterin guanine dinucleotide synthase (BMOGDS2)
   Bis-molybdopterin mono-guanine dinucleotide + GTP + H+ -> Bis-molybdopterin guanine dinucleotide + Diphosphate  (cytosol)
   Genes: mobA [WP_003444660_1] or mobB [WP_003444669_1]

71. Molybdenum cofactor synthase (MOCOS)
   2 H+ + Molybdate + Adenylated molybdopterin -> AMP + Cu2+ + H2O + Molybdenum cofactor  (cytosol)
   Genes: AQ983_RS04990 [WP_003444672_1] or AQ983_RS16600 [WP_003446406_1]

72. 3,4-Dihydroxy-2-butanone-4-phosphate synthase (DB4PS), EC 4.1.99.12
   D-Ribulose 5-phosphate -> 3,4-dihydroxy-2-butanone 4-phosphate + Formate + H+  (cytosol)
   Genes: AQ983_RS00725 [WP_003440370_1]

73. Riboflavin synthase (RBFSa), EC 2.5.1.78
   4-(1-D-Ribitylamino)-5-aminouracil + 3,4-dihydroxy-2-butanone 4-phosphate -> 6,7-Dimethyl-8-(1-D-ribityl)lumazine + 2 H2O + Phosphate  (cytosol)
   Genes: ribH [WP_003440368_1]

74. Riboflavin synthase (RBFSb), EC 2.5.1.9
   2 6,7-Dimethyl-8-(1-D-ribityl)lumazine -> 4-(1-D-Ribitylamino)-5-aminouracil + Riboflavin  (cytosol)

75. Riboflavin kinase (RBFK), EC 2.7.1.26
   ATP + Riboflavin -> ADP + FMN + H+  (cytosol)
   Genes: AQ983_RS09885 [WP_003442258_1] or mtlD [WP_004455191_1]

76. FMN adenylyltransferase (FMNAT), EC 2.7.7.2
   ATP + FMN + H+ -> Flavin adenine dinucleotide oxidized + Diphosphate  (cytosol)
   Genes: AQ983_RS09885 [WP_003442258_1]

77. FMN reductase (FMNRx), EC 1.5.1.42
   FMN + H+ + Nicotinamide adenine dinucleotide - reduced -> Reduced FMN + Nicotinamide adenine dinucleotide  (cytosol)
   Genes: namA [WP_003443282_1]

78. 2,3-dihydroxybenzoylserine hydrolase (DHBSH)
   2,3-dihydroxybenzoylserine + H2O -> 2,3-Dihydroxybenzoate + L-Serine  (cytosol)

79. 2,3-dihydroxybenzoate adenylate synthase (DHBS), EC 2.7.7.58
   2,3-Dihydroxybenzoate + ATP + H+ -> (2,3-Dihydroxybenzoyl)adenylate + Diphosphate  (cytosol)

80. Enterochelin synthase (ENTCS_1)
   3 (2,3-Dihydroxybenzoyl)adenylate + 3 L-seryl-AMP -> 6 AMP + Enterochelin + 6 H+  (cytosol)

81. (L-seryl)adenylate synthase (SERASr)
   ATP + H+ + L-Serine <-> Diphosphate + L-seryl-AMP  (cytosol)
   Genes: AQ983_RS14315 [WP_003443258_1]

82. Glutathione oxidoreductase (GTHOr), EC 1.8.1.7
   Oxidized glutathione + H+ + Nicotinamide adenine dinucleotide phosphate - reduced <-> 2 Reduced glutathione + Nicotinamide adenine dinucleotide phosphate  (cytosol)

83. GTP cyclohydrolase I (GTPCI), EC 3.5.4.16
   GTP + H2O -> 2-Amino-4-hydroxy-6-(erythro-1,2,3-trihydroxypropyl)dihydropteridine triphosphate + Formate + H+  (cytosol)
   Genes: folE [WP_003440593_1]

84. Dihydroneopterin triphosphate pyrophosphatase (DNTPPA), EC 3.6.1.67
   2-Amino-4-hydroxy-6-(erythro-1,2,3-trihydroxypropyl)dihydropteridine triphosphate + H2O -> Dihydroneopterin monophosphate + H+ + Diphosphate  (cytosol)
   Genes: recQ [WP_034830221_1]

85. Dihydroneopterin monophosphate dephosphorylase (DNMPPA), EC 3.6.1.-
   Dihydroneopterin monophosphate + H2O -> Dihydroneopterin + Phosphate  (cytosol)
   Genes: arsA [WP_004455177_1] or recQ [WP_034830221_1]

86. GTP cyclohydrolase II (25drapp) (GTPCII2), EC 3.5.4.25
   GTP + 3 H2O -> 2,5-Diamino-6-(ribosylamino)-4-(3H)-pyrimidinone 5'-phosphate + Formate + 2 H+ + Diphosphate  (cytosol)
   Genes: AQ983_RS00725 [WP_003440370_1]

87. Diaminohydroxyphosphoribosylaminopryrimidine deaminase (25drapp) (DHPPDA2), EC 3.5.4.26
   2,5-Diamino-6-(ribosylamino)-4-(3H)-pyrimidinone 5'-phosphate + H+ + H2O -> 5-Amino-6-(5'-phosphoribosylamino)uracil + Ammonium  (cytosol)

88. 5-amino-6-(5-phosphoribosylamino)uracil reductase (APRAUR), EC 1.1.1.193
   5-Amino-6-(5'-phosphoribosylamino)uracil + H+ + Nicotinamide adenine dinucleotide phosphate - reduced -> 5-Amino-6-(5'-phosphoribitylamino)uracil + Nicotinamide adenine dinucleotide phosphate  (cytosol)
   Genes: ribD [WP_034830332_1]

89. Pyrimidine phosphatase (PMDPHT), EC 3.1.3.-
   5-Amino-6-(5'-phosphoribitylamino)uracil + H2O -> 4-(1-D-Ribitylamino)-5-aminouracil + Phosphate  (cytosol)

90. GTP diphosphokinase (GTPDPK), EC 2.7.6.5
   ATP + GTP -> AMP + Guanosine 3'-diphosphate 5'-triphosphate + H+  (cytosol)
   Genes: AQ983_RS10805 [WP_003441743_1] or WP_034829633.1

91. Guanosine 3'-diphosphate 5'-triphosphate 3'-diphosphatase (GDPTPDP), EC 3.1.7.2
   Guanosine 3'-diphosphate 5'-triphosphate + H2O -> GTP + Diphosphate  (cytosol)

92. Hydroxyethylthiazole kinase (HETZK), EC 2.7.1.50
   4-Methyl-5-(2-hydroxyethyl)-thiazole + ATP -> 4-Methyl-5-(2-phosphoethyl)-thiazole + ADP + H+  (cytosol)
   Genes: thiM [WP_003440360_1] or AQ983_RS13605 [WP_003442924_1]

93. Hydroxymethylpyrimidine kinase (ATP) (HMPK1), EC 2.7.1.49
   4-Amino-5-hydroxymethyl-2-methylpyrimidine + ATP -> 4-Amino-2-methyl-5-phosphomethylpyrimidine + ADP + H+  (cytosol)
   Genes: thiD [WP_003440358_1]

94. Isochorismate synthase (ICHORS), EC 5.4.4.2
   Chorismate <-> Isochorismate  (cytosol)
   Genes: AQ983_RS12430 [WP_003447401_1]

95. Lipoyl(octanoyl) transferase (LIPOCT)
   H+ + Octanoyl-ACP (n-C8:0ACP) -> Acyl carrier protein + Octanoate (protein bound)  (cytosol)
   Genes: lipB [WP_003444335_1]

96. 3-methyl-2-oxobutanoate hydroxymethyltransferase (MOHMT), EC 2.1.2.11
   3-Methyl-2-oxobutanoate + H2O + 5,10-Methylenetetrahydrofolate -> 2-Dehydropantoate + 5,6,7,8-Tetrahydrofolate  (cytosol)
   Genes: panB [WP_003446722_1]

97. 2-dehydropantoate 2-reductase (DPR), EC 1.1.1.169
   2-Dehydropantoate + H+ + Nicotinamide adenine dinucleotide phosphate - reduced -> Nicotinamide adenine dinucleotide phosphate + (R)-Pantoate  (cytosol)
   Genes: ilvC [WP_003441649_1] or AQ983_RS13505 [WP_003442859_1] or AQ983_RS07710 [WP_003443427_1] or AQ983_RS05765 [WP_003448101_1]

98. NAD diphosphatase (NADDP), EC 3.6.1.9
   H2O + Nicotinamide adenine dinucleotide -> AMP + 2 H+ + NMN  (cytosol)
   Genes: ligA [WP_003446270_1] or AQ983_RS00380 [WP_003448233_1]

99. NAD kinase (NADK), EC 2.7.1.23
   ATP + Nicotinamide adenine dinucleotide -> ADP + H+ + Nicotinamide adenine dinucleotide phosphate  (cytosol)
   Genes: AQ983_RS09315 [WP_003444212_1]

100. NAD synthase (nh3) (NADS1), EC 6.3.1.5
   ATP + Deamino-NAD+ + Ammonium -> AMP + H+ + Nicotinamide adenine dinucleotide + Diphosphate  (cytosol)
   Genes: AQ983_RS07810 [WP_003443459_1]

101. Nicotinamidase (NNAM), EC 3.5.1.19
   H2O + Nicotinamide -> Nicotinate + Ammonium  (cytosol)
   Genes: AQ983_RS01710 [WP_003440948_1]

102. O-succinylbenzoate-CoA synthase (SUCBZS), EC 4.2.1.113
   2-Succinyl-6-hydroxy-2,4-cyclohexadiene-1-carboxylate -> H2O + O-Succinylbenzoate  (cytosol)
   Genes: menC [WP_003447417_1]

103. O-succinylbenzoate-CoA ligase (SUCBZL), EC 6.2.1.26
   ATP + Coenzyme A + O-Succinylbenzoate -> AMP + Diphosphate + O-Succinylbenzoyl-CoA  (cytosol)
   Genes: WP_034830160.1

104. Naphthoate synthase (NPHS), EC 4.1.3.36
   O-Succinylbenzoyl-CoA -> Coenzyme A + 1,4-Dihydroxy-2-naphthoate  (cytosol)
   Genes: menB [WP_003447413_1]

105. 4-Hydroxy-L-threonine kinase (4HTHRK), EC 2.7.1
   4-Hydroxy-L-threonine + ATP -> ADP + H+ + O-Phospho-4-hydroxy-L-threonine  (cytosol)

106. 4-Hydroxy-L-threonine synthase (4HTHRS), EC 4.2.3.1
   H2O + O-Phospho-4-hydroxy-L-threonine -> 4-Hydroxy-L-threonine + Phosphate  (cytosol)
   Genes: thrC [WP_003447923_1]

107. Pyridoxine 5-phosphate phosphatase (PDXPP), EC 3.1.3.74
   H2O + Pyridoxine 5'-phosphate -> Phosphate + Pyridoxine  (cytosol)
   Genes: AQ983_RS13765 [WP_003442998_1]

108. Pyridoxine kinase (PYDXNK), EC 2.7.1.35
   ATP + Pyridoxine -> ADP + H+ + Pyridoxine 5'-phosphate  (cytosol)

Genes: yidA, thrC, acpS, AQ983_RS14295, mltG, AQ983_RS09130, AQ983_RS09120, pabB, ubiE, arsM, thiC, ribD, panD, AQ983_RS04990, AQ983_RS16600, mobA, mobB, hydE, bioB, ispE, moaC, moaA, AQ983_RS10795, AQ983_RS15800, AQ983_RS00725, AQ983_RS10685, AQ983_RS07975, AQ983_RS09295, AQ983_RS09480, arsA, recQ, coaE, ilvC, AQ983_RS13505, AQ983_RS07710, AQ983_RS05765, AQ983_RS09940, dxs, AQ983_RS09885, namA, hemL, hemA, gltX, folE, AQ983_RS10805, WP_034829633.1, thiM, AQ983_RS13605, hemC, thiD, nifS, nifU, WP_003443468.1, AQ983_RS12430, WP_004455163.1, lipB, lipA, ispG, AQ983_RS14595, ispF, ispD, panB, AQ983_RS04980, ligA, AQ983_RS00380, AQ983_RS09315, AQ983_RS07810, AQ983_RS01710, nadC, modD, menB, AQ983_RS12370, panC, AQ983_RS13765, AQ983_RS18175, hemB, coaBC, prmC, coaD, nadA, mtlD, ribH, AQ983_RS14315, AQ983_RS17220, WP_034830160.1, menC, AQ983_RS16260, hydG, thiI, AQ983_RS12740, thiE, AQ983_RS16250, AQ983_RS09955, AQ983_RS07905, WP_003445876.1